Path2Models BMID000000142086: Toluene degradation
Organism: Micavibrio aeruginosavorus EPB
3 reactions and 2 genes.
The model assigns no subsystems; reactions are grouped by the KEGG pathway of their KEGG reaction, so a group may be only a fragment of its pathway. Arrows are two-way because the pipeline did not curate directions.

1. dienelactone hydrolase (MNXR58015_i), EC 3.1.1.45
   H2O + 3-Chloro-2-methyldienelactone ⇌ H(+) + 3-chloro-2-methyl-maleylacetate  (intracellular)
   Genes: A11S_16
   KEGG R09220

2. dienelactone hydrolase (MNXR10797_i), EC 3.1.1.-, 3.1.1.45
   H2O + 2-chloro-5-methyl-dienelactone ⇌ H(+) + 2-chloro-5-methyl-maleylacetate  (intracellular)
   Genes: A11S_16
   KEGG R09222

3. Toluene,NADPH:oxogen oxidoreductase (3-hydroxylating) (MNXR15357_i), EC 1.14.13.-
   H2O + 3-phenylphenol + NADP(+) ⇌ H(+) + dioxygen + NADPH + toluene  (intracellular)
   Genes: A11S_1137
   KEGG R03562